1261059.4 (emmamglass/bacterialvaginosis_interactions): Vitamin B6 metabolism
Organism: Gardnerella pickettii JCP7659
4 reactions and 2 genes.
The model file names no subsystems; reactions are grouped by the subsystem or pathway that their identifiers have in BiGG, VMH, KEGG or MetaCyc, so a group may be only a fragment of its pathway.
Identifiers like gvh:HMPREF9231_0704 are KEGG genes, often of other species, which seem to stand in for this genome's matching genes.

1. O-Phospho-4-hydroxy-L-threonine phospho-lyase (adding water) (rxn03446_c), EC 4.2.3.1
   4-(Phosphonooxy)-threonine + H2O -> 4-Hydroxy-L-threonine + Phosphate  (cytosol)
   Genes: gvh:HMPREF9231_0704

2. PYRIDOXINE-4-DEHYDROGENASE-RXN (rxn38275_c), EC 1.1.1.65
   Pyridoxol + NADP <-> Pyridoxal + NADPH + H+  (cytosol)
   Genes: gvg:HMPREF0421_20336

3. ATP:pyridoxal 5'-phosphotransferase (rxn00124_c), EC 2.7.1.35
   ATP + Pyridoxal <-> Pyridoxal phosphate + ADP + H+  (cytosol)

4. Pyridoxal 5-Phosphate Synthase (rxn05144_c)
   L-Glutamine + Glyceraldehyde3-phosphate + D-Ribulose5-phosphate -> 3 H2O + Phosphate + Pyridoxal phosphate + L-Glutamate + H+  (cytosol)